A KEGG organism pathway
Organism: Serratia sp. AS13 (Prokaryotes > Bacteria > Enterobacteria > Serratia)
Projected from a reference pathway through KEGG orthologs, so not all of it need apply to this organism.

Reaction sequence 1 (genes listed for only part of it)
Step 1: GTP => Formamidopyrimidine nucleoside triphosphate. GTP + H2O <=> Formamidopyrimidine nucleoside triphosphate (R00428, EC 3.5.4.16). Catalysed by GTP cyclohydrolase IA: SerAS13_1530; GTP cyclohydrolase IB: SerAS13_2626.
Step 2: Formamidopyrimidine nucleoside triphosphate => 2,5-Diaminopyrimidine nucleoside triphosphate. Formamidopyrimidine nucleoside triphosphate + H2O <=> 2,5-Diaminopyrimidine nucleoside triphosphate + Formate (R05046, EC 3.5.4.16). Catalysed by GTP cyclohydrolase IA: SerAS13_1530; GTP cyclohydrolase IB: SerAS13_2626.
Step 3: 2,5-Diaminopyrimidine nucleoside triphosphate <=> 2,5-Diamino-6-(5'-triphosphoryl-3',4'-trihydroxy-2'-oxopentyl)-amino-4-oxopyrimidine (R05048, EC 3.5.4.16). Catalysed by GTP cyclohydrolase IA: SerAS13_1530; GTP cyclohydrolase IB: SerAS13_2626.
Step 4: 2,5-Diamino-6-(5'-triphosphoryl-3',4'-trihydroxy-2'-oxopentyl)-amino-4-oxopyrimidine => 7,8-Dihydroneopterin 3'-triphosphate. 7,8-Dihydroneopterin 3'-triphosphate + H2O <=> 2,5-Diamino-6-(5'-triphosphoryl-3',4'-trihydroxy-2'-oxopentyl)-amino-4-oxopyrimidine (R04639, EC 3.5.4.16). Catalysed by GTP cyclohydrolase IA: SerAS13_1530; GTP cyclohydrolase IB: SerAS13_2626.
Step 5: 7,8-Dihydroneopterin 3'-triphosphate => Dihydroneopterin phosphate. 7,8-Dihydroneopterin 3'-triphosphate + H2O <=> Dihydroneopterin phosphate + Diphosphate (R04638, EC 3.6.1.67). Catalysed by dihydroneopterin triphosphate diphosphatase: SerAS13_2875.
Step 6: Dihydroneopterin phosphate => 7,8-Dihydroneopterin. Reaction R04621. No gene is listed for this step.
- Alternative to steps 5-6: 7,8-Dihydroneopterin 3'-triphosphate => 7,8-Dihydroneopterin. 7,8-Dihydroneopterin 3'-triphosphate + 3 H2O <=> 7,8-Dihydroneopterin + 3 Orthophosphate (R04620, EC 3.1.3.1). Catalysed by alkaline phosphatase: SerAS13_1500, SerAS13_4394.
Step 7: 7,8-Dihydroneopterin => 6-(Hydroxymethyl)-7,8-dihydropterin. 7,8-Dihydroneopterin <=> Glycolaldehyde + 6-(Hydroxymethyl)-7,8-dihydropterin (R03504, EC 4.1.2.25). Catalysed by 7,8-dihydroneopterin aldolase/epimerase/oxygenase: SerAS13_4404.
Step 8: 6-(Hydroxymethyl)-7,8-dihydropterin => 6-Hydroxymethyl-7,8-dihydropterin diphosphate. ATP + 6-(Hydroxymethyl)-7,8-dihydropterin <=> AMP + 6-Hydroxymethyl-7,8-dihydropterin diphosphate (R03503, EC 2.7.6.3). Catalysed by 2-amino-4-hydroxy-6-hydroxymethyldihydropteridine diphosphokinase: SerAS13_4196.
Step 9: From the product of step 7: 6-(Hydroxymethyl)-7,8-dihydropterin => Dihydropteroate. 6-(Hydroxymethyl)-7,8-dihydropterin + 4-Aminobenzoate <=> Dihydropteroate + H2O (R03066, EC 2.5.1.15). Catalysed by dihydropteroate synthase: SerAS13_0424.
Step 10: From the product of step 8: 6-Hydroxymethyl-7,8-dihydropterin diphosphate => Dihydropteroate. 6-Hydroxymethyl-7,8-dihydropterin diphosphate + 4-Aminobenzoate <=> Diphosphate + Dihydropteroate (R03067, EC 2.5.1.15). Catalysed by dihydropteroate synthase: SerAS13_0424.
Step 11: Dihydropteroate => Dihydrofolate. ATP + Dihydropteroate + L-Glutamate <=> ADP + Orthophosphate + Dihydrofolate (R02237, EC 6.3.2.12, 6.3.2.17). Catalysed by dihydrofolate synthase / folylpolyglutamate synthase: SerAS13_3531.
Step 12: Dihydrofolate <=> Tetrahydrofolate. Tetrahydrofolate + NAD+ <=> Dihydrofolate + NADH + H+ (R00936, EC 1.5.1.3). Catalysed by dihydrofolate reductase: SerAS13_0654; dihydromonapterin reductase / dihydrofolate reductase: SerAS13_2585. Alternatively: Tetrahydrofolate + NADP+ <=> Dihydrofolate + NADPH + H+ (R00939, EC 1.5.1.3). Catalysed by dihydrofolate reductase: SerAS13_0654; dihydromonapterin reductase / dihydrofolate reductase: SerAS13_2585.

Reaction sequence 2
Step 1: GTP => Formamidopyrimidine nucleoside triphosphate. Reaction R00428 (SerAS13_1530, SerAS13_2626), as in step 1 of reaction sequence 1.
Step 2: Formamidopyrimidine nucleoside triphosphate => 2,5-Diaminopyrimidine nucleoside triphosphate. Reaction R05046 (SerAS13_1530, SerAS13_2626), as in step 2 of reaction sequence 1.
Step 3: 2,5-Diaminopyrimidine nucleoside triphosphate => 2,5-Diamino-6-(5'-triphosphoryl-3',4'-trihydroxy-2'-oxopentyl)-amino-4-oxopyrimidine. Reaction R05048 (SerAS13_1530, SerAS13_2626), as in step 3 of reaction sequence 1.
Step 4: 2,5-Diamino-6-(5'-triphosphoryl-3',4'-trihydroxy-2'-oxopentyl)-amino-4-oxopyrimidine => 7,8-Dihydroneopterin 3'-triphosphate. Reaction R04639 (SerAS13_1530, SerAS13_2626), as in step 4 of reaction sequence 1.
Step 5: 7,8-Dihydroneopterin 3'-triphosphate => 6-Carboxy-5,6,7,8-tetrahydropterin. 7,8-Dihydroneopterin 3'-triphosphate + H2O <=> 6-Carboxy-5,6,7,8-tetrahydropterin + Acetaldehyde + Triphosphate (R09959, EC 4.1.2.50). Catalysed by 6-pyruvoyltetrahydropterin/6-carboxytetrahydropterin synthase: SerAS13_0739.
Step 6: 6-Carboxy-5,6,7,8-tetrahydropterin => 7-Carboxy-7-carbaguanine. 6-Carboxy-5,6,7,8-tetrahydropterin <=> 7-Carboxy-7-carbaguanine + Ammonia (R10002, EC 4.3.99.3). Catalysed by 7-carboxy-7-deazaguanine synthase: SerAS13_0738.
Step 7: 7-Carboxy-7-carbaguanine => 7-Cyano-7-carbaguanine. 2 ATP + Ammonia + 7-Carboxy-7-carbaguanine <=> 2 AMP + 2 Diphosphate + 7-Cyano-7-carbaguanine (R09978, EC 6.3.4.20). Catalysed by 7-cyano-7-deazaguanine synthase: SerAS13_1015.
Step 8: 7-Cyano-7-carbaguanine => 7-Aminomethyl-7-carbaguanine. 7-Aminomethyl-7-carbaguanine + 2 NADP+ <=> 7-Cyano-7-carbaguanine + 2 NADPH + 2 H+ (R07605, EC 1.7.1.13). Catalysed by 7-cyano-7-deazaguanine reductase: SerAS13_3990, SerAS13_4331.

Reaction sequence 3
Step 1: GTP => (8S)-3',8-Cyclo-7,8-dihydroguanosine 5'-triphosphate. GTP + S-Adenosyl-L-methionine + Reduced acceptor <=> (8S)-3',8-Cyclo-7,8-dihydroguanosine 5'-triphosphate + 5'-Deoxyadenosine + L-Methionine + Acceptor (R09394, EC 4.1.99.22). Catalysed by GTP 3',8-cyclase: SerAS13_1287, SerAS13_3711.
Step 2: (8S)-3',8-Cyclo-7,8-dihydroguanosine 5'-triphosphate => Precursor Z. (8S)-3',8-Cyclo-7,8-dihydroguanosine 5'-triphosphate + H2O <=> Precursor Z + Diphosphate (R11372, EC 4.6.1.17). Catalysed by cyclic pyranopterin monophosphate synthase: SerAS13_1289.
Step 3: Precursor Z => Molybdopterin. Precursor Z + 2 Thiocarboxy-[sulfur-carrier protein] <=> Molybdopterin + 2 Sulfur-carrier protein (R09395, EC 2.8.1.12). Catalysed by molybdopterin synthase catalytic subunit: SerAS13_1291, SerAS13_3709.
Step 4: Molybdopterin => Adenylated molybdopterin. ATP + Molybdopterin <=> Diphosphate + Adenylated molybdopterin (R09726, EC 2.7.7.75). Catalysed by molybdopterin adenylyltransferase: SerAS13_1288; molybdopterin adenylyltransferase: SerAS13_0629.
Step 5: Adenylated molybdopterin => Molybdoenzyme molybdenum cofactor. Adenylated molybdopterin + Molybdate <=> Molybdoenzyme molybdenum cofactor + AMP + H2O (R09735, EC 2.10.1.1). Catalysed by molybdopterin molybdotransferase: SerAS13_1517.

Further reactions
- GTP => 2,5-Diamino-6-(5-phospho-D-ribosylamino)pyrimidin-4(3H)-one. GTP + 4 H2O <=> Formate + 2,5-Diamino-6-(5-phospho-D-ribosylamino)pyrimidin-4(3H)-one + 2 Orthophosphate (R00425, EC 3.5.4.25). Catalysed by GTP cyclohydrolase II: SerAS13_2650.
- 7,8-Dihydroneopterin 3'-triphosphate => 6-Pyruvoyltetrahydropterin. 7,8-Dihydroneopterin 3'-triphosphate <=> 6-Pyruvoyltetrahydropterin + Triphosphate (R04286, EC 4.2.3.12). Catalysed by 6-pyruvoyltetrahydropterin/6-carboxytetrahydropterin synthase: SerAS13_0739.
- 7,8-Dihydroneopterin 3'-triphosphate <=> 7,8-Dihydromonapterin 3'-triphosphate (R11082, EC 5.1.99.7). Catalysed by D-erythro-7,8-dihydroneopterin triphosphate epimerase: SerAS13_3521.
- 7,8-Dihydroneopterin => 7,8-Dihydroxanthopterin. 7,8-Dihydroneopterin + Oxygen <=> 7,8-Dihydroxanthopterin + Formate + Glycolaldehyde (R11037, EC 1.13.11.81). Catalysed by 7,8-dihydroneopterin aldolase/epimerase/oxygenase: SerAS13_4404.
- 7,8-Dihydroneopterin <=> 7,8-Dihydromonapterin (R11073, EC 5.1.99.8). Catalysed by 7,8-dihydroneopterin aldolase/epimerase/oxygenase: SerAS13_4404.
- 7,8-Dihydromonapterin => 5,6,7,8-Tetrahydromonapterin. 5,6,7,8-Tetrahydromonapterin + NADP+ <=> 7,8-Dihydromonapterin + NADPH + H+ (R11019, EC 1.5.1.50). Catalysed by dihydromonapterin reductase / dihydrofolate reductase: SerAS13_2585.
- Dihydrofolate <=> Folate. Dihydrofolate + NAD+ <=> Folate + NADH + H+ (R02235, EC 1.5.1.3). Catalysed by dihydrofolate reductase: SerAS13_0654.
- Folate => Tetrahydrofolate. Tetrahydrofolate + 2 NAD+ <=> Folate + 2 NADH + 2 H+ (R00937, EC 1.5.1.3). Catalysed by dihydrofolate reductase: SerAS13_0654.
- Tetrahydrofolate <=> THF-L-glutamate. ATP + Tetrahydrofolate + L-Glutamate <=> ADP + Orthophosphate + THF-L-glutamate (R00942, EC 6.3.2.17). Catalysed by dihydrofolate synthase / folylpolyglutamate synthase: SerAS13_3531.
- Folate => Tetrahydrofolate. Tetrahydrofolate + 2 NADP+ <=> Folate + 2 NADPH + 2 H+ (R00940, EC 1.5.1.3). Catalysed by dihydrofolate reductase: SerAS13_0654.
- Dihydrofolate <=> Folate. Dihydrofolate + NADP+ <=> Folate + NADPH + H+ (R02236, EC 1.5.1.3). Catalysed by dihydrofolate reductase: SerAS13_0654.
- 7,8-Dihydrobiopterin => Tetrahydrobiopterin. Tetrahydrobiopterin + NADP+ <=> 7,8-Dihydrobiopterin + NADPH + H+ (R11765, EC 1.5.1.3). Catalysed by dihydrofolate reductase: SerAS13_0654.
- Molybdoenzyme molybdenum cofactor => Guanylyl molybdenum cofactor. Molybdoenzyme molybdenum cofactor + GTP <=> Guanylyl molybdenum cofactor + Diphosphate (R11581, EC 2.7.7.77). Catalysed by molybdenum cofactor guanylyltransferase: SerAS13_4979.
- Molybdoenzyme molybdenum cofactor => Cytidylyl molybdenum cofactor. Molybdoenzyme molybdenum cofactor + CTP <=> Cytidylyl molybdenum cofactor + Diphosphate (R11582, EC 2.7.7.76). Catalysed by molybdenum cofactor cytidylyltransferase: SerAS13_4223.
- Chorismate => 4-Amino-4-deoxychorismate. Chorismate + L-Glutamine <=> 4-Amino-4-deoxychorismate + L-Glutamate (R01716, EC 2.6.1.85). Catalysed by para-aminobenzoate synthetase component II: SerAS13_4676; para-aminobenzoate synthetase component I: SerAS13_2906.
- 4-Amino-4-deoxychorismate => 4-Aminobenzoate. 4-Amino-4-deoxychorismate <=> 4-Aminobenzoate + Pyruvate (R05553, EC 4.1.3.38). Catalysed by 4-amino-4-deoxychorismate lyase: SerAS13_1856.
- THF-polyglutamate <=> THF-polyglutamate. ATP + THF-polyglutamate(n) + L-Glutamate <=> ADP + Orthophosphate + THF-polyglutamate(n+1) (R04241, EC 6.3.2.17). Catalysed by dihydrofolate synthase / folylpolyglutamate synthase: SerAS13_3531.

Compounds on the reference map, across all species
GTP; Tetrahydrofolate; 5-Phospho-alpha-D-ribose 1-diphosphate; 4-Hydroxybenzoate; Chorismate; Glycolaldehyde; Dihydrobiopterin; Tetrahydrobiopterin; Dihydrofolate; Folate; 4-Aminobenzoate; Sepiapterin; Dihydropteroate; 5,6,7,8-Tetrahydromethanopterin; 6-(Hydroxymethyl)-7,8-dihydropterin; 2,5-Diamino-6-(5-phospho-D-ribosylamino)pyrimidin-4(3H)-one; Pyrimidodiazepine; 7,8-Dihydrobiopterin; THF-polyglutamate; 6-Pyruvoyltetrahydropterin; 6-Lactoyl-5,6,7,8-tetrahydropterin; 6-Hydroxymethyl-7,8-dihydropterin diphosphate; 7,8-Dihydroneopterin; 7,8-Dihydroneopterin 3'-triphosphate; Formamidopyrimidine nucleoside triphosphate; 2,5-Diaminopyrimidine nucleoside triphosphate; Molybdopterin; Dihydroneopterin phosphate; Neopterin; 7,8-Dihydromethanopterin; 2,5-Diamino-6-(5'-triphosphoryl-3',4'-trihydroxy-2'-oxopentyl)-amino-4-oxopyrimidine; Biopterin; THF-L-glutamate; 4-Amino-4-deoxychorismate; 4a-Hydroxytetrahydrobiopterin; 7-Cyano-7-carbaguanine; 7-Aminomethyl-7-carbaguanine; Molybdoenzyme molybdenum cofactor; Precursor Z; Tetrahydrosarcinapterin; Adenylated molybdopterin; Guanylyl molybdenum cofactor; 6-Carboxy-5,6,7,8-tetrahydropterin; 7-Carboxy-7-carbaguanine; L-threo-Tetrahydrobiopterin; 4-(beta-D-Ribofuranosyl)aniline 5'-phosphate; N-[(7,8-Dihydropterin-6-yl)methyl]-4-(beta-D-ribofuranosyl)aniline 5'-phosphate; 7,8-Dihydroneopterin 2'-phosphate; 7,8-Dihydroneopterin 2',3'-cyclic phosphate; 5,6,7,8-Tetrahydromonapterin; 7,8-Dihydromonapterin; 7,8-Dihydroxanthopterin; 7,8-Dihydromonapterin 3'-triphosphate; 4-(beta-D-Ribofuranosyl)phenol 5'-phosphate; (8S)-3',8-Cyclo-7,8-dihydroguanosine 5'-triphosphate; Cytidylyl molybdenum cofactor; Thio-molybdenum cofactor; 6-(1'-Hydroxy-2'-oxopropyl)-tetrahydropterin

This pathway is Folate biosynthesis - Serratia sp. AS13.
KEGG pathway sra00790
Class: Metabolism > Metabolism of cofactors and vitamins

Modules complete in this genome
- Tetrahydrofolate biosynthesis, GTP => THF (M00126)
- Molybdenum cofactor biosynthesis, GTP => molybdenum cofactor (M00880)
- PreQ1 biosynthesis, GTP => 7-Aminomethyl-7-deazaguanine (M00988)

Related pathways
- Purine metabolism; Benzoate degradation; Phenylalanine, tyrosine and tryptophan biosynthesis; One carbon pool by folate; Methane metabolism
